Cardiolipin Biosynthesis CL(18:2(9Z,12Z)/22:5(4Z,7Z,10Z,13Z,16Z)/20:4(5Z,8Z,11Z,14Z)/18:0) (SMP0659158)

Organism: Rattus norvegicus
Category: Metabolite Pathway / Metabolic

Description
Cardiolipin (CL) is an important component of the inner mitochondrial membrane where it constitutes about 20% of the total lipid composition. It is essential for the optimal function of numerous enzymes that are involved in mitochondrial energy metabolism (Wikipedia). Cardiolipin biosynthesis occurs mainly in the mitochondria, but there also exists an alternative synthesis route for CDP-diacylglycerol that takes place in the endoplasmic reticulum. This second route may supplement this pathway. All membrane-localized enzymes are coloured dark green in the image. First, dihydroxyacetone phosphate (or glycerone phosphate) from glycolysis is used by the cytosolic enzyme glycerol-3-phosphate dehydrogenase [NAD(+)] to synthesize sn-glycerol 3-phosphate. Second, the mitochondrial outer membrane enzyme glycerol-3-phosphate acyltransferase esterifies an acyl-group to the sn-1 position of sn-glycerol 3-phosphate to form 1-acyl-sn-glycerol 3-phosphate (lysophosphatidic acid or LPA). Third, the enzyme 1-acyl-sn-glycerol-3-phosphate acyltransferase converts LPA into phosphatidic acid (PA or 1,2-diacyl-sn-glycerol 3-phosphate) by esterifying an acyl-group to the sn-2 position of the glycerol backbone. PA is then transferred to the inner mitochondrial membrane to continue cardiolipin synthesis. Fourth, magnesium-dependent phosphatidate cytidylyltransferase catalyzes the conversion of PA into CDP-diacylglycerol. Fifth, CDP-diacylglycerol--glycerol-3-phosphate 3-phosphatidyltransferase synthesizes phosphatidylglycerophosphate (PGP). Sixth, phosphatidylglycerophosphatase and protein-tyrosine phosphatase dephosphorylates PGP to form phosphatidylglycerol (PG). Last, cardiolipin synthase catalyzes the synthesis of cardiolipin by transferring a phosphatidyl group from a second CDP-diacylglycerol to PG. It requires a divalent metal cation cofactor.

References
PMID 15057822, PMID 22673903, PMID 15489334, PMID 15632090